acetate and ATP formation from acetyl-CoA I in an organism or community that the file does not name
Subsystem of GCA_029023785.1 (dienerlab/2026_strain_course), a genome-scale metabolic model of an organism or community that the file does not name. It holds 3 reactions and 2 genes.

1. acetyl-CoA:phosphate acetyltransferase (rxn00173_c0), EC 2.3.1.8
   Phosphate + Acetyl-CoA <-> CoA + Acetylphosphate  (cytosol)
   Genes: CP118955_1_584
   KEGG R00230; MetaNetX MNXR103319

2. ATP:acetate phosphotransferase (rxn00225_c0), EC 2.7.2.1
   ATP + Acetate <-> ADP + Acetylphosphate  (cytosol)
   Genes: CP118955_1_2131
   KEGG R00315; MetaNetX MNXR95269

3. ATP:propanoate phosphotransferase (rxn00985_c0), EC 2.7.2.15, 2.7.2.1
   ATP + Propionate <-> ADP + Propionyl phosphate  (cytosol)
   Genes: CP118955_1_2131
   KEGG R01353; MetaNetX MNXR106946